One subsystem of Leptolyngbya_sp.O-77 (paromita98/RECONSTRUCTION-OF-GENOME-SCALE-METABOLIC-MODEL), a genome-scale metabolic model of an organism or community that the file does not name: 18 reactions and 10 genes.

1. ATP:pyruvate 2-O-phosphotransferase, EC 2.7.1.40
   H+ + ADP + Phosphoenolpyruvate → Pyruvate + ATP  (cytosol)
   Genes: NZ_AP017367_1_1684548_1682818 or NZ_AP017367_1_5405587_5404190

2. L-Alanine:2-oxoglutarate aminotransferase, EC 2.6.1.2
   2-Oxoglutarate + L-Alanine ⇌ Pyruvate + L-Glutamate  (cytosol)
   Genes: NZ_AP017367_1_4654051_4652921 or NZ_AP017367_1_504182_505351

3. L-Aspartate:2-oxoglutarate aminotransferase, EC 2.6.1.1
   2-Oxoglutarate + L-Aspartate ⇌ L-Glutamate + Oxaloacetate  (cytosol)
   Genes: NZ_AP017367_1_1030362_1029211

4. L-Phenylalanine:2-oxoglutarate aminotransferase, EC 2.6.1.1, 2.6.1.57, 2.6.1.27
   2-Oxoglutarate + L-Phenylalanine ⇌ L-Glutamate + Phenylpyruvate  (cytosol)
   Genes: NZ_AP017367_1_1030362_1029211 or NZ_AP017367_1_4654066_4652891 or NZ_AP017367_1_504158_505339

5. L-Tyrosine:2-oxoglutarate aminotransferase, EC 2.6.1.1
   2-Oxoglutarate + L-Tyrosine ⇌ L-Glutamate + p-hydroxyphenylpyruvate  (cytosol)
   Genes: NZ_AP017367_1_1030362_1029211 or NZ_AP017367_1_4654066_4652891 or NZ_AP017367_1_504158_505339

6. L-Cysteine:2-oxoglutarate aminotransferase, EC 2.6.1.1
   2-Oxoglutarate + L-Cysteine ⇌ L-Glutamate + Mercaptopyruvate  (cytosol)
   Genes: NZ_AP017367_1_1030362_1029211 or NZ_AP017367_1_2435402_2436535

7. L-Cysteate:2-oxoglutarate aminotransferase, EC 2.6.1.1
   2-Oxoglutarate + L-Cysteate ⇌ L-Glutamate + 3-Sulfopyruvate  (cytosol)
   Genes: NZ_AP017367_1_1030362_1029211

8. 3-Sulfino-L-alanine:2-oxoglutarate aminotransferase, EC 2.6.1.1
   2-Oxoglutarate + 3-Sulfinoalanine ⇌ L-Glutamate + 3-Sulfinopyruvate  (cytosol)
   Genes: NZ_AP017367_1_1030362_1029211

9. L-erythro-4-Hydroxyglutamate:2-oxoglutarate aminotransferase, EC 2.6.1.1
   2-Oxoglutarate + (2S,4R)-2-amino-4-hydroxypentanedioate ⇌ L-Glutamate + (2R)-2-hydroxy-4-oxopentanedioate  (cytosol)
   Genes: NZ_AP017367_1_1030362_1029211

10. (S)-malate:NAD+ oxidoreductase, EC 1.1.1.37
   NAD + L-Malate ⇌ H+ + NADH + Oxaloacetate  (cytosol)
   Genes: NZ_AP017367_1_4465484_4464633

11. alanine racemase, EC 5.1.1.10, 5.1.1.1
   L-Alanine ⇌ D-Alanine  (cytosol)
   Genes: NZ_AP017367_1_1211290_1212405

12. GTP:pyruvate 2-O-phosphotransferase, EC 2.7.1.40
   H+ + Phosphoenolpyruvate + GDP → Pyruvate + GTP  (cytosol)
   Genes: NZ_AP017367_1_1684548_1682818 or NZ_AP017367_1_5405587_5404190

13. CTP:pyruvate 2-O-phosphotransferase, EC 2.7.1.40
   H+ + Phosphoenolpyruvate + CDP → Pyruvate + CTP  (cytosol)
   Genes: NZ_AP017367_1_1684548_1682818 or NZ_AP017367_1_5405587_5404190

14. UTP:pyruvate 2-O-phosphotransferase, EC 2.7.1.40
   H+ + UDP + Phosphoenolpyruvate → Pyruvate + UTP  (cytosol)
   Genes: NZ_AP017367_1_1684548_1682818 or NZ_AP017367_1_5405587_5404190

15. ITP:pyruvate 2-O-phosphotransferase, EC 2.7.1.40
   H+ + Phosphoenolpyruvate + IDP → Pyruvate + ITP  (cytosol)
   Genes: NZ_AP017367_1_1684548_1682818 or NZ_AP017367_1_5405587_5404190

16. dATP:pyruvate 2-O-phosphotransferase, EC 2.7.1.40
   H+ + Phosphoenolpyruvate + dADP → Pyruvate + dATP  (cytosol)
   Genes: NZ_AP017367_1_1684548_1682818 or NZ_AP017367_1_5405587_5404190

17. dGTP:pyruvate 2-O-phosphotransferase, EC 2.7.1.40
   H+ + Phosphoenolpyruvate + dGDP → Pyruvate + dGTP  (cytosol)
   Genes: NZ_AP017367_1_1684548_1682818 or NZ_AP017367_1_5405587_5404190

18. NTP:pyruvate O2-phosphotransferase, EC 2.7.1.40
   H+ + Phosphoenolpyruvate + NDP → Pyruvate + NTP  (cytosol)
   Genes: NZ_AP017367_1_1684548_1682818 or NZ_AP017367_1_5405587_5404190

Subsystem: anaerobic energy metabolism (invertebrates, cytosol)